RNA degradation - Sphingomonas sp. So64.6b
KEGG pathway spso03018
Organism: Sphingomonas sp. So64.6b (Prokaryotes > Bacteria > Alphaproteobacteria > Sphingomonas)
Derived from the reference map by orthology, which does not show that the pathway is active here.
Only part of this genome's gene assignments is listed here.
Class: Genetic Information Processing > Folding, sorting and degradation

[Genes]
  pnp (G4G27_20950): polyribonucleotide nucleotidyltransferase [K00962; EC 2.7.7.8]
  eno (G4G27_09715): enolase 1/2/3 [K01689; EC 4.2.1.11]
  rho (G4G27_19105): transcription termination factor Rho [K03628]
  recQ (G4G27_19470): ATP-dependent DNA helicase RecQ [K03654; EC 5.6.2.4]
  dnaK (G4G27_13150): molecular chaperone DnaK [K04043]
  groL (G4G27_14395): chaperonin GroEL [K04077; EC 5.6.1.7]
  G4G27_10525: DEAD/DEAH box helicase [K05592; EC 5.6.2.7]
  ppk2 (G4G27_08355): polyphosphate kinase [K22468; EC 2.7.4.34]
